Cardiolipin Biosynthesis CL(20:2(11Z,14Z)/18:1(9Z)/14:0/16:0) (SMP0240497)

Organism: Homo sapiens
Category: Metabolite Pathway / Metabolic

Description:
Cardiolipin (CL) is an important component of the inner mitochondrial membrane where it constitutes about 20% of the total lipid composition. It is essential for the optimal function of numerous enzymes that are involved in mitochondrial energy metabolism (Wikipedia). Cardiolipin biosynthesis occurs mainly in the mitochondria, but there also exists an alternative synthesis route for CDP-diacylglycerol that takes place in the endoplasmic reticulum. This second route may supplement this pathway. All membrane-localized enzymes are coloured dark green in the image. First, dihydroxyacetone phosphate (or glycerone phosphate) from glycolysis is used by the cytosolic enzyme glycerol-3-phosphate dehydrogenase [NAD(+)] to synthesize sn-glycerol 3-phosphate. Second, the mitochondrial outer membrane enzyme glycerol-3-phosphate acyltransferase esterifies an acyl-group to the sn-1 position of sn-glycerol 3-phosphate to form 1-acyl-sn-glycerol 3-phosphate (lysophosphatidic acid or LPA). Third, the enzyme 1-acyl-sn-glycerol-3-phosphate acyltransferase converts LPA into phosphatidic acid (PA or 1,2-diacyl-sn-glycerol 3-phosphate) by esterifying an acyl-group to the sn-2 position of the glycerol backbone. PA is then transferred to the inner mitochondrial membrane to continue cardiolipin synthesis. Fourth, magnesium-dependent phosphatidate cytidylyltransferase catalyzes the conversion of PA into CDP-diacylglycerol. Fifth, CDP-diacylglycerol--glycerol-3-phosphate 3-phosphatidyltransferase synthesizes phosphatidylglycerophosphate (PGP). Sixth, phosphatidylglycerophosphatase and protein-tyrosine phosphatase dephosphorylates PGP to form phosphatidylglycerol (PG). Last, cardiolipin synthase catalyzes the synthesis of cardiolipin by transferring a phosphatidyl group from a second CDP-diacylglycerol to PG. It requires a divalent metal cation cofactor.

Proteins:
Glycerol-3-phosphate dehydrogenase [NAD(+)], cytoplasmic (GPD1, P21695); 1-Acyl-sn-glycerol-3-phosphate acyltransferase epsilon (AGPAT5, Q9NUQ2); Phosphatidate cytidylyltransferase 2 (CDS2, O95674); CDP-diacylglycerol--glycerol-3-phosphate 3-phosphatidyltransferase, mitochondrial (PGS1, Q32NB8); Phosphatidylglycerophosphatase and protein-tyrosine phosphatase 1 (PTPMT1, Q8WUK0); Cardiolipin synthase (CRLS1, Q9UJA2); Glycerol-3-phosphate acyltransferase

Genes in the diagram:
GPAM

Metabolites:
CDP-DG(14:0/16:0); Coenzyme A; Cytidine monophosphate; Cytidine triphosphate; Dihydroxyacetone phosphate; Eicosadienoyl-CoA; Glycerol 3-phosphate; Hydrogen Ion; LysoPA(20:2(11Z,14Z)/0:0); NAD; NADH; Oleoyl-CoA; PA(20:2(11Z,14Z)/18:1(9Z)); PG(16:0/16:0); Phosphate; Pyrophosphate; Water

Reactions among these elements:
1. Dihydroxyacetone phosphate + NADH => Glycerol 3-phosphate + NAD; catalyst: Glycerol-3-phosphate dehydrogenase [NAD(+)], cytoplasmic (GPD1)
2. Eicosadienoyl-CoA + Glycerol 3-phosphate => Coenzyme A + LysoPA(20:2(11Z,14Z)/0:0); catalyst: Glycerol-3-phosphate acyltransferase (GPAM)

References:
PMID 16678169, PMID 21173190, PMID 22409430, PMID 18238778, PMID 24549054, PMID 7772607, PMID 14702039, PMID 17974005